One subsystem of 1680.104 (emmamglass/ProbioticsAndWomensHealth), a genome-scale metabolic model of Bifidobacterium adolescentis: 3 reactions and 6 genes.
The model file names no subsystems; reactions are grouped by the subsystem or pathway that their identifiers have in BiGG, VMH, KEGG or MetaCyc, so a group may be only a fragment of its pathway.
Gene identifiers with a prefix, such as dfc:DFI_08260, appear to be sequence matches in KEGG and can belong to other species.

reaction | equation | compartment | EC | gene rule | PMID
Tyrosine Transaminase | L-Tyrosine + 2-Oxoglutarate <-> p-hydroxyphenylpyruvate + L-Glutamate | cytosol | 2.6.1.1, 2.6.1.5, 2.6.1.57 | dfc:DFI_08260 or bad:BAD_1128 or bado:BBMN23_0220 or badl:BADO_0253 | -
rxn04673 | 1-4-Dihydroxy-2-naphthoate + Phytyl diphosphate -> Demethylphylloquinone + CO2 + PPi + 2 H+ | cytosol | 2.5.1.- | bado:BBMN23_0407 | -
Nadh:Menaquinone Oxidoreductase | mql7 + NADH + H+ <-> Menaquinol + NAD | cytosol | 1.6.5.2 | rsp:RSP_3025 | -

Subsystem: Ubiquinone and other terpenoid-quinone biosynthesis